SRR9222477.asm1 (Gibbons-Lab/2021_microbiome_course_data): Glyoxylate and dicarboxylate metabolism
Organism: an organism or community that the file does not name
3 reactions and 5 genes.
The model file names no subsystems; reactions are grouped by the subsystem or pathway that their identifiers have in BiGG, VMH, KEGG or MetaCyc, so a group may be only a fragment of its pathway.

- 4 Hydroxy 2 oxoglutarate <=> Glyoxylate + Pyruvate in the cytosol. 2-dehydro-3-deoxy-phosphogluconate aldolase (EC 4.1.3.16, 4.1.3.42), encoded by k141_182_11 and k141_193_78.
- Glyoxylate + H2O + NAD+ => 2 H+ + NADH + Oxalate in the cytosol. Glyoxylate oxidase, encoded by k141_131_11.
- (R)-3-Hydroxybutyryl-CoA <=> Crotonoyl-CoA + H2O in the cytosol. (3R)-3-Hydroxybutanoyl-CoA hydro-lyase (EC 4.2.1.55), encoded by k141_103_94 or k141_65_50.